Cofactor and Prosthetic Group Metabolism in an organism or community that the file does not name
Subsystem of model1 (rafaefarrukh/BSc_Thesis), a genome-scale metabolic model of an organism or community that the file does not name. It holds 17 reactions and 25 genes.
The model file names no subsystems; reactions are grouped by the subsystem or pathway that their identifiers have in BiGG, VMH, KEGG or MetaCyc, so a group may be only a fragment of its pathway.

1. 4-Hydroxy-L-threonine synthase
   H2O + O-Phospho-4-hydroxy-L-threonine → 4-Hydroxy-L-threonine + Phosphate  (cytosol)
   Genes: MPDKNC_00562

2. CoA:apo-[acyl-carrier-protein] pantetheinephosphotransferase, cytosol, EC 2.7.8.7
   Apoprotein + Coenzyme A → Acyl carrier protein + H+ + Adenosine 3',5'-bisphosphate  (cytosol)
   Genes: MPDKNC_02002

3. ATP:GTP 3'-diphosphotransferase, EC 2.7.6.5
   ATP + GTP → AMP + Guanosine 3'-diphosphate 5'-triphosphate + H+  (cytosol)
   Genes: MPDKNC_01742

4. Lipoate-ATP adenylate transferase
   ATP + H+ + Lipoate → Lipoyl-AMP + Diphosphate  (cytosol)
   Genes: MPDKNC_01655

5. NAD kinase
   ATP + Nicotinamide adenine dinucleotide → ADP + H+ + Nicotinamide adenine dinucleotide phosphate  (cytosol)
   Genes: MPDKNC_01743

6. Nicotinamide ribonucleotide phosphohydrolase
   H2O + NMN → Phosphate + N Ribosylnicotinamide  (cytosol)
   Genes: MPDKNC_03494

7. Pantothenate kinase
   ATP + (R)-Pantothenate → D-4'-Phosphopantothenate + ADP + H+  (cytosol)
   Genes: MPDKNC_02178

8. Pyridoxal kinase
   ATP + Pyridoxal → ADP + H+ + Pyridoxal 5'-phosphate  (cytosol)
   Genes: MPDKNC_04220

9. Riboflavin synthase
   4-(1-D-Ribitylamino)-5-aminouracil + 3,4-dihydroxy-2-butanone 4-phosphate → 6,7-Dimethyl-8-(1-D-ribityl)lumazine + 2 H2O + Phosphate  (cytosol)
   Genes: MPDKNC_02563

10. Staphyloferrin A Mediated Iron Acquisition
   Fe2+ + Staphyloferrin A ⇌ Iron bound extracellular staphyloferrin A  (extracellular space)
   Genes: MPDKNC_01445

11. Staphyloferrin B Mediated Iron Acquisition
   Fe2+ + Staphyloferrin B ⇌ Iron bound extracellular staphyloferrin B  (extracellular space)
   Genes: MPDKNC_01445

12. Hydrogen peroxide reductase (thioredoxin), EC 1.11.1.15, 1.11.1.16
   Hydrogen peroxide + Reduced thioredoxin → 2 H2O + Oxidized thioredoxin  (cytosol)
   Genes: MPDKNC_00613 or MPDKNC_01498 or MPDKNC_02763 or MPDKNC_03166 or (MPDKNC_03282 and MPDKNC_03507) or (MPDKNC_00613 and MPDKNC_03533) or (MPDKNC_01498 and MPDKNC_04403) or (MPDKNC_01498 and MPDKNC_03166) or (MPDKNC_04404 and MPDKNC_03507) or (MPDKNC_03282 and MPDKNC_03166 and MPDKNC_03507) or (MPDKNC_03166 and MPDKNC_04404 and MPDKNC_03507)

13. Thiazole phosphate synthesis
   ATP + L-Cysteine + 1-deoxy-D-xylulose 5-phosphate + L-Tyrosine → 4-Hydroxy-benzyl alcohol + 4-Methyl-5-(2-phosphoethyl)-thiazole + L-Alanine + AMP + CO2 + H2O + H+ + Diphosphate  (cytosol)
   Genes: MPDKNC_03049

14. Thiamine diphosphokinase
   ATP + Thiamin → AMP + H+ + Thiamine diphosphate  (cytosol)
   Genes: MPDKNC_01989

15. Glycine-cleavage complex
   GcvH N6-(lipoyl)lysine + Glycine + H+ → CO2 + S-Aminomethyldihydrolipoylprotein (gcvH)  (cytosol)
   Genes: MPDKNC_02876 and MPDKNC_02877 and MPDKNC_03510

16. Glycine cleavage complex
   S-Aminomethyldihydrolipoylprotein (gcvH) + 5,6,7,8-Tetrahydrofolate → Dihydrolipolprotein (gcvH) + 5,10-Methylenetetrahydrofolate + Ammonium  (cytosol)
   Genes: MPDKNC_03510

17. Glycine-cleavage complex
   Dihydrolipolprotein (gcvH) + Nicotinamide adenine dinucleotide ⇌ GcvH N6-(lipoyl)lysine + H+ + Nicotinamide adenine dinucleotide - reduced  (cytosol)
   Genes: MPDKNC_01872 and MPDKNC_03510

Genes: MPDKNC_00562, MPDKNC_02002, MPDKNC_02876, MPDKNC_02877, MPDKNC_03510, MPDKNC_01872, MPDKNC_01742, MPDKNC_01655, MPDKNC_01743, MPDKNC_03494, MPDKNC_02178, MPDKNC_04220, MPDKNC_02563, MPDKNC_01445, MPDKNC_00613, MPDKNC_01498, MPDKNC_02763, MPDKNC_03166, MPDKNC_03282, MPDKNC_03507, MPDKNC_03533, MPDKNC_04403, MPDKNC_04404, MPDKNC_03049, MPDKNC_01989